Heme synthesis in Helicobacter pylori Hp P 2
Subsystem of AGORA2 Helicobacter pylori Hp P 2, a genome-scale metabolic model of Helicobacter pylori Hp P 2, version 2.01. It holds 8 reactions and 8 genes.
Reactions are grouped by the subsystem they have in other AGORA2 strains.

1. Ferrochelatase, Cytosol (FCLTc)
   Fe2+ + Protoporphyrin -> 2 H+ + Protoheme  (cytoplasm)
   Genes: AYS64_RS05520

2. glutamate-1-semialdehyde aminotransferase (G1SAT), EC 5.4.3.8
   L-Glutamate 1-semialdehyde <-> 5-Amino-4-oxopentanoate  (cytoplasm)
   Genes: AYS64_RS01905

3. Porphobilinogen Synthase (PPBNGS), EC 4.2.1.24
   2 5-Amino-4-oxopentanoate -> 2 H2O + H+ + Porphobilinogen  (cytoplasm)
   Genes: AYS64_RS01200

4. Hydroxymethylbilane Synthase (HMBS), EC 2.5.1.61, 4.3.1.8
   H2O + 4 Porphobilinogen -> Hydroxymethylbilane + 4 Ammonium  (cytoplasm)
   Genes: AYS64_RS01560

5. Uroporphyrinogen-Iii Synthase (UPP3S), EC 4.2.1.75
   Hydroxymethylbilane -> H2O + Uroporphyrinogen III  (cytoplasm)
   Genes: AYS64_RS06460 or WP_001895862.1

6. Uroporphyrinogen Decarboxylase (Uroporphyrinogen Iii) (UPPDC1), EC 4.1.1.37
   4 H+ + Uroporphyrinogen III -> 4 CO2 + Coproporphyrinogen III  (cytoplasm)
   Genes: AYS64_RS03280

7. Coproporphyrinogen Oxidase (O2 Required) (CPPPGO), EC 1.3.3.3
   Coproporphyrinogen III + 2 H+ + O2 -> 2 CO2 + 2 H2O + Protoporphyrinogen IX  (cytoplasm)
   Genes: AYS64_RS06470

8. uroporphyrinogen decarboxylase (uroporphyrinogen I) (UPPDC2b), EC 4.1.1.37
   UroporphyrinogenI + 4 H+ -> 4 CO2 + Coproporphyrinogen I  (cytoplasm)
   Genes: AYS64_RS03280